De Novo Triacylglycerol Biosynthesis TG(20:0/i-19:0/a-17:0) (SMP0140812, PW142480)

Organism: Mus musculus
Category: Metabolite Pathway / Metabolic
Propagated by homology from PW035189

Summary
A triglyceride (TG, triacylglycerol, TAG, or triacylglyceride) is an ester derived from glycerol and three fatty acids. Triglycerides are the main constituents of body fat in humans and other animals, as well as vegetable fat. They are also present in the blood to enable the bidirectional transference of adipose fat and blood glucose from the liver, and are a major component of human skin oils. (Wikipedia) De novo biosynthesis of triglycerides is also known as the phosphatidic acid pathway, and it is mainly associated with the liver and adipose tissue. All membrane-localized enzymes are coloured dark green in the image. First, dihydroxyacetone phosphate (or glycerone phosphate) from glycolysis is used by the cytosolic enzyme glycerol-3-phosphate dehydrogenase [NAD(+)] to synthesize sn-glycerol 3-phosphate. Second, the mitochondrial outer membrane enzyme glycerol-3-phosphate acyltransferase esterifies an acyl-group to the sn-1 position of sn-glycerol 3-phosphate to form 1-acyl-sn-glycerol 3-phosphate (lysophosphatidic acid or LPA). The next three steps are localized to the endoplasmic reticulum membrane. The enzyme 1-acyl-sn-glycerol-3-phosphate acyltransferase converts LPA into phosphatidic acid (1,2-diacyl-sn-glycerol 3-phosphate) by esterifying an acyl-group to the sn-2 position of the glycerol backbone. Next, magnesium-dependent phosphatidate phosphatase catalyzes the conversion of phosphatidic acid into diacylglycerol. Last, the enzyme diacylglycerol O-acyltransferase synthesizes triacylglycerol from diacylglycerol and a fatty acyl-CoA.

Reactions among these elements
1. Dihydroxyacetone phosphate + NADH => Glycerol 3-phosphate + NAD; enzyme: Glycerol-3-phosphate dehydrogenase [NAD(+)], cytoplasmic (Gpd1)
2. Eicosanoyl-CoA + Glycerol 3-phosphate => Coenzyme A + LysoPA(20:0/0:0); enzyme: Glycerol-3-phosphate acyltransferase (Gpam)
3. LysoPA(20:0/0:0) + Isononadecanoyl-CoA => Coenzyme A + PA(20:0/i-19:0); enzyme: 1-Acyl-sn-glycerol-3-phosphate acyltransferase (Agpat2)
4. PA(20:0/i-19:0) + Water => DG(20:0/i-19:0/0:0) + Phosphate; enzyme: Phosphatidate phosphatase (Lpin1)
5. DG(20:0/i-19:0/0:0) + Anteisoheptadecanoyl-CoA => TG(20:0/i-19:0/a-17:0) + Coenzyme A; enzyme: Diacylglycerol O-acyltransferase

Proteins
Glycerol-3-phosphate dehydrogenase [NAD(+)], cytoplasmic (Gpd1, P13707); Glycerol-3-phosphate dehydrogenase [NAD(+)], cytoplasmic (Gpd1, Q5DTS5); Glycerol-3-phosphate acyltransferase; 1-acyl-sn-glycerol-3-phosphate acyltransferase

Genes in the diagram
Gpam, Agpat1, Lpin1, Dgat1

Metabolites
Anteisoheptadecanoyl-CoA; Coenzyme A; DG(20:0/i-19:0/0:0); Dihydroxyacetone phosphate; Eicosanoyl-CoA; Glycerol 3-phosphate; Hydrogen Ion; Isononadecanoyl-CoA; LysoPA(20:0/0:0); NAD; NADH; PA(20:0/i-19:0); Phosphate; TG(20:0/i-19:0/a-17:0); Water

References
PMID 3027100, PMID 3755721, PMID 3015943, PMID 1721057, PMID 16682971, PMID 16141072, PMID 9299423, PMID 14656967, PMID 15367102, PMID 11792863, PMID 11138012, PMID 9789033